Path2Models BMID000000140425: Arginine and proline metabolism
Organism: Gramella forsetii (strain KT0803)
52 reactions and 72 genes.
The model assigns no subsystems; reactions are grouped by the KEGG pathway of their KEGG reaction, so a group may be only a fragment of its pathway. Arrows are two-way because the pipeline did not curate directions.

1. 2-(Nomega-L-arginino)succinate arginine-lyase (fumarate-forming), EC 4.3.2.1
   L-argininium(1+) + fumarate(2-) ⇌ (N(omega)-L-arginino)succinate(1-)  (intracellular)
   Genes: GFO_2099 or MetaCyc_GI79_2099_MONOMER

2. L-Citrulline:L-aspartate ligase (AMP-forming), EC 6.3.4.5
   H(+) + diphosphate(3-) + AMP + (N(omega)-L-arginino)succinate(1-) ⇌ L-citrulline zwitterion + ATP + L-aspartate(1-)  (intracellular)
   Genes: GFO_2107 or MetaCyc_GI79_2107_MONOMER

3. N-acetyl-L-citrulline amidohydrolase, EC 3.5.1.16, 3.5.1.-
   H2O + N-acetyl-L-citrullinate ⇌ L-citrulline zwitterion + acetate  (intracellular)
   Genes: GFO_2100 or MetaCyc_GI79_2100_MONOMER

4. N2-Acetyl-L-ornithine amidohydrolase, EC 3.5.1.14, 3.5.1.16
   H2O + N(2)-acetyl-L-ornithine zwitterion ⇌ L-ornithinium(1+) + acetate  (intracellular)
   Genes: GFO_2100 or MetaCyc_GI79_2100_MONOMER

5. L-Ornithine:2-oxo-acid aminotransferase, EC 2.6.1.13
   L-ornithinium(1+) + 2-oxoglutarate ⇌ L-glutamic 5-semialdehyde zwitterion + L-glutamate  (intracellular)
   Genes: GFO_1886 or MetaCyc_GI79_1886_MONOMER

6. L-Glutamate 5-semialdehyde:NAD+ oxidoreductase, EC 1.5.1.12
   H2O + L-glutamic 5-semialdehyde zwitterion + NAD(+) ⇌ 2 H(+) + NADH(2-) + L-glutamate  (intracellular)
   Genes: GFO_0395

7. L-glutamate:NAD+ oxidoreductase (deaminating), EC 1.4.1.2, 1.4.1.3, 1.4.1.4
   H2O + NAD(+) + L-glutamate ⇌ H(+) + NADH(2-) + NH4(+) + 2-oxoglutarate  (intracellular)
   Genes: GFO_0726 or GFO_3186 or GFO_0391 or GFO_2909 or GFO_2931

8. L-Glutamate:NADP+ oxidoreductase (deaminating), EC 1.4.1.13, 1.4.1.2, 1.4.1.3, 1.4.1.4
   H2O + NADP(+) + L-glutamate ⇌ H(+) + NH4(+) + 2-oxoglutarate + NADPH  (intracellular)
   Genes: GFO_0726 or GFO_3186 or GFO_0391 or GFO_2909 or GFO_2931 or MetaCyc_GI79_2908_MONOMER or MetaCyc_GI79_2909_MONOMER or MetaCyc_GI79_3186_MONOMER or MetaCyc_GI79_726_MONOMER

9. N2-Acetyl-L-ornithine:2-oxoglutarate aminotransferase, EC 2.6.1.11
   2-oxoglutarate + N(2)-acetyl-L-ornithine zwitterion ⇌ 2-acetamido-5-oxopentanoate + L-glutamate  (intracellular)
   Genes: GFO_0771 or GFO_2104 or MetaCyc_GI79_771_MONOMER or MetaCyc_GI79_2104_MONOMER

10. N-acetyl-L-glutamate-5-semialdehyde:NADP+ 5-oxidoreductase (phosphrylating), EC 1.2.1.38
   H(+) + N-acetyl-L-gamma-glutamyl phosphate(3-) + NADPH ⇌ 2-acetamido-5-oxopentanoate + NADP(+) + phosphate  (intracellular)
   Genes: GFO_2106 or MetaCyc_GI79_2106_MONOMER

11. (S)-1-pyrroline-5-carboxylate:NADP+ oxidoreductase, EC 1.5.1.12
   2 H2O + (S)-1-pyrroline-5-carboxylate + NADP(+) ⇌ H(+) + NADPH + L-glutamate  (intracellular)
   Genes: GFO_0395 or MetaCyc_GI79_395_MONOMER

12. L-Glutamate:ammonia ligase (ADP-forming), EC 6.3.1.2
   H(+) + L-glutamine zwitterion + ADP + phosphate ⇌ NH4(+) + ATP + L-glutamate  (intracellular)
   Genes: GFO_0471 or GFO_2730 or MetaCyc_GI79_471_MONOMER

13. L-Glutamine amidohydrolase, EC 1.4.1.13, 1.4.7.1, 3.5.1.2, 3.5.1.38, 4.3.3.6, 6.3.5.4, 6.3.5.5
   H2O + L-glutamine zwitterion ⇌ NH4(+) + L-glutamate  (intracellular)
   Genes: GFO_2730 or GFO_0471 or MetaCyc_GI79_1248_MONOMER or MetaCyc_GI79_573_MONOMER or MetaCyc_GI79_1074_MONOMER or MetaCyc_GI79_1998_MONOMER or MetaCyc_GI79_2730_MONOMER or MetaCyc_GI79_2750_MONOMER or MetaCyc_GI79_2812_MONOMER or MetaCyc_GI79_2908_MONOMER or MetaCyc_GI79_2909_MONOMER or MetaCyc_GI79_1213_MONOMER

14. (S)-1-pyrroline-5-carboxylate:NAD+ oxidoreductase, EC 1.5.1.-, 1.5.1.12
   2 H2O + (S)-1-pyrroline-5-carboxylate + NAD(+) ⇌ H(+) + NADH(2-) + L-glutamate  (intracellular)
   Genes: GFO_0395

15. L-erythro-4-hydroxyglutamate:2-oxoglutarate aminotransferase, EC 2.6.1.1, 2.6.1.23
   2-oxoglutarate + 4-hydroxy-L-glutamate(1-) ⇌ L-glutamate + D-4-hydroxy-2-oxoglutarate  (intracellular)
   Genes: GFO_0391 or GFO_2931

16. D-4-Hydroxy-2-oxoglutarate glyoxylate-lyase, EC 4.1.1.3, 4.1.2.14, 4.1.3.16
   pyruvate + glyoxylate ⇌ D-4-hydroxy-2-oxoglutarate  (intracellular)
   Genes: GFO_1162 or GFO_1707

17. D-Aspartate:2-oxoglutarate aminotransferase, EC 2.6.1.21
   4-hydroxy-L-glutamate(1-) + oxaloacetate ⇌ D-4-hydroxy-2-oxoglutarate + D-aspartate(1-)  (intracellular)
   Genes: GFO_0391 or GFO_2931

18. N-succinyl-L-glutamate amidohydrolase, EC 3.5.1.96
   succinate(2-) + L-glutamate ⇌ N-(3-carboxylatopropanoyl)-L-glutamate(3-) + H2O  (intracellular)
   Genes: GFO_1742 or MetaCyc_GI79_1742_MONOMER or MetaCyc_GI79_3176_MONOMER

19. ATP:L-glutamate 5-phosphotransferase, EC 2.7.2.11
   ATP + L-glutamate ⇌ L-gamma-glutamyl phosphate(2-) + ADP  (intracellular)
   Genes: GFO_1962 or MetaCyc_GI79_1962_MONOMER

20. L-glutamate-5-semialdehyde:NADP+ 5-oxidoreductase (phosphorylating), EC 1.2.1.41
   H(+) + L-gamma-glutamyl phosphate(2-) + NADPH ⇌ L-glutamic 5-semialdehyde zwitterion + NADP(+) + phosphate  (intracellular)
   Genes: GFO_1963 or MetaCyc_GI79_1963_MONOMER

21. R03314
   H(+) + H2O + (S)-1-pyrroline-5-carboxylate ⇌ L-glutamic 5-semialdehyde zwitterion  (intracellular)

22. L-Proline:NADP+ 5-oxidoreductase, EC 1.5.1.2
   2 H(+) + (S)-1-pyrroline-5-carboxylate + NADPH ⇌ L-proline + NADP(+)  (intracellular)
   Genes: GFO_1961 or GFO_2105 or GFO_1493 or MetaCyc_GI79_1961_MONOMER or MetaCyc_GI79_2105_MONOMER

23. trans-4-Hydroxy-L-proline:NADP+ 5-oxidoreductase, EC 1.5.1.12, 1.5.1.2
   H(+) + H(+) + NADPH + 1-pyrroline-3-hydroxy-5-carboxylate ⇌ NADP(+) + trans-4-hydroxy-L-proline zwitterion  (intracellular)
   Genes: GFO_1961 or GFO_2105

24. trans-4-Hydroxy-L-proline:NAD+ 5-oxidoreductase, EC 1.5.1.12, 1.5.1.2
   H(+) + H(+) + NADH(2-) + 1-pyrroline-3-hydroxy-5-carboxylate ⇌ NAD(+) + trans-4-hydroxy-L-proline zwitterion  (intracellular)
   Genes: GFO_1961 or GFO_2105

25. trans-4-Hydroxy-L-proline:(acceptor) oxidoreductase, EC 1.5.-.-, 1.5.1.12, 1.5.99.8
   H(+) + FADH2 + 1-pyrroline-3-hydroxy-5-carboxylate ⇌ trans-4-hydroxy-L-proline zwitterion + FAD  (intracellular)
   Genes: GFO_1961 or GFO_2105

26. L-Proline:NAD+ 5-oxidoreductase, EC 1.5.1.2, 1.5.99.8
   H(+) + H(+) + NADH(2-) + (S)-1-pyrroline-5-carboxylate ⇌ L-proline + NAD(+)  (intracellular)
   Genes: GFO_1961 or GFO_2105 or GFO_1493

27. L-1-Pyrroline-3-hydroxy-5-carboxylate:NAD+ oxidoreductase, EC 1.5.1.-, 1.5.1.12
   2 H2O + NAD(+) + 1-pyrroline-3-hydroxy-5-carboxylate ⇌ H(+) + NADH(2-) + 4-hydroxy-L-glutamate(1-)  (intracellular)
   Genes: GFO_0395 or MetaCyc_GI79_395_MONOMER

28. L-1-Pyrroline-3-hydroxy-5-carboxylate:NADP+ oxidoreductase, EC 1.5.1.12
   2 H2O + NADP(+) + 1-pyrroline-3-hydroxy-5-carboxylate ⇌ H(+) + 4-hydroxy-L-glutamate(1-) + NADPH  (intracellular)
   Genes: GFO_0395

29. L-erythro-4-Hydroxyglutamate:NAD+ oxidoreductase, EC 1.5.1.12, 1.5.99.8
   H2O + L-4-hydroxyglutamate semialdehyde + NAD(+) ⇌ 2 H(+) + NADH(2-) + 4-hydroxy-L-glutamate(1-)  (intracellular)
   Genes: GFO_0395 or GFO_1493

30. 4-aminobutanal:NAD+ 1-oxidoreductase, EC 1.2.1.-, 1.2.1.19, 1.2.1.3
   H2O + 4-ammoniobutanal + NAD(+) ⇌ 2 H(+) + NADH(2-) + 4-aminobutanoate  (intracellular)
   Genes: GFO_3401

31. 4-Aminobutyraldehyde:NAD+ oxidoreductase, EC 1.2.1.3
   H2O + 4-ammoniobutanal + NADP(+) ⇌ 2 H(+) + 4-aminobutanoate + NADPH  (intracellular)
   Genes: GFO_3401

32. N4-Acetylaminobutanal:NAD+ oxidoreductase, EC 1.2.1.3
   2 H(+) + NADH(2-) + 4-acetamidobutanoate ⇌ 4-acetamidobutanal + H2O + NAD(+)  (intracellular)
   Genes: GFO_3401 or MetaCyc_GI79_3401_MONOMER

33. N-Acetylputrescine:oxygen oxidoreductase(deaminating)(flavin-containing), EC 1.4.3.4
   H(+) + NH4(+) + 4-acetamidobutanal + hydrogen peroxide ⇌ H(+) + N-acetylputrescinium + H2O + dioxygen  (intracellular)
   Genes: GFO_1974 or MetaCyc_GI79_1974_MONOMER

34. acetyl-CoA:putrescine N-acetyltransferase, EC 2.3.1.57
   H(+) + N-acetylputrescinium + CoA ⇌ putrescine + acetyl-CoA(4-)  (intracellular)
   Genes: GFO_0625

35. acetyl-CoA:L-glutamate N-acetyltransferase, EC 2.1.4.1, 2.3.1.1
   H(+) + CoA + N-acetyl-L-glutamate(2-) ⇌ acetyl-CoA(4-) + L-glutamate  (intracellular)
   Genes: MetaCyc_GI79_2099_MONOMER

36. N2-Acetyl-L-ornithine:L-glutamate N-acetyltransferase, EC 2.3.1.35
   L-ornithinium(1+) + N-acetyl-L-glutamate(2-) ⇌ N(2)-acetyl-L-ornithine zwitterion + L-glutamate  (intracellular)
   Genes: GFO_2100

37. carbamoyl-phosphate:N2-acetyl-L-ornithine carbamoyltransferase, EC 2.1.3.9
   H(+) + N-acetyl-L-citrullinate + phosphate ⇌ carbamoyl phosphate(2-) + N(2)-acetyl-L-ornithine zwitterion  (intracellular)
   Genes: MetaCyc_GI79_2103_MONOMER

38. carbamoyl-phosphate:N2-succinyl-L-ornithine carbamoyltransferase, EC 2.1.3.11
   H(+) + N(2)-(3-carboxylatopropionyl)-L-citrullinate + phosphate ⇌ N(2)-succinyl-L-ornithinate(1-) + carbamoyl phosphate(2-)  (intracellular)
   Genes: GFO_2103

39. Carbamoyl-phosphate:L-ornithine carbamoyltransferase, EC 2.1.3.3
   H(+) + L-citrulline zwitterion + phosphate ⇌ L-ornithinium(1+) + carbamoyl phosphate(2-)  (intracellular)
   Genes: MetaCyc_GI79_2103_MONOMER

40. L-ornithine carboxy-lyase (putrescine-forming), EC 4.1.1.17
   H(+) + L-ornithinium(1+) ⇌ putrescine + CO(2)  (intracellular)
   Genes: MetaCyc_GI79_2170_MONOMER

41. L-arginine carboxy-lyase (agmatine-forming), EC 4.1.1.19
   H(+) + L-argininium(1+) ⇌ CO(2) + agmatinium(2+)  (intracellular)
   Genes: GFO_2170 or GFO_3625 or MetaCyc_GI79_2170_MONOMER or MetaCyc_GI79_3625_MONOMER

42. Agmatine amidinohydrolase, EC 3.5.3.11
   H2O + agmatinium(2+) ⇌ urea + putrescine  (intracellular)
   Genes: GFO_3624 or MetaCyc_GI79_3624_MONOMER

43. N-Acetylputrescine acetylhydrolase, EC 3.5.1.62
   putrescine + acetate ⇌ N-acetylputrescinium + H2O  (intracellular)
   Genes: GFO_0625

44. S-adenosylmethioninamine:putrescine 3-aminopropyltransferase, EC 2.5.1.16
   H(+) + spermidine(3+) + 5'-S-methyl-5'-thioadenosine ⇌ putrescine + S-adenosylmethioninaminium  (intracellular)
   Genes: MetaCyc_GI79_1257_MONOMER

45. S-adenosyl-L-methionine carboxy-lyase [(5-deoxy-5-adenosyl)(3-aminopropyl)methylsulfonium-forming], EC 4.1.1.50
   H(+) + S-adenosyl-L-methionine ⇌ CO(2) + S-adenosylmethioninaminium  (intracellular)

46. S-adenosylmethioninamine:spermidine 3-aminopropyltransferase, EC 2.5.1.16, 2.5.1.22
   H(+) + 5'-S-methyl-5'-thioadenosine + spermine(4+) ⇌ spermidine(3+) + S-adenosylmethioninaminium  (intracellular)
   Genes: MetaCyc_GI79_1257_MONOMER

47. L-Arginine:oxygen 2-oxidoreductase (decarboxylating), EC 1.13.12.1
   dioxygen + L-argininium(1+) ⇌ CO(2) + H2O + 4-guanidiniumylbutanamide(1+)  (intracellular)
   Genes: MetaCyc_GI79_2170_MONOMER

48. urea-1-carboxylate amidohydrolase, EC 3.5.1.54
   3 H(+) + urea-1-carboxylate + H2O ⇌ 2 CO(2) + 2 NH4(+)  (intracellular)
   Genes: MetaCyc_GI79_2121_MONOMER or MetaCyc_GI79_2122_MONOMER

49. L-Arginine amidinohydrolase, EC 3.5.3.1
   H2O + L-argininium(1+) ⇌ L-ornithinium(1+) + urea  (intracellular)
   Genes: MetaCyc_GI79_1009_MONOMER

50. L-proline:(acceptor) oxidoreductase, EC 1.5.99.8
   H(+) + AH2 + (S)-1-pyrroline-5-carboxylate ⇌ L-proline + an oxidized electron acceptor  (intracellular)
   Genes: GFO_1493 or GFO_1961 or GFO_2105 or MetaCyc_GI79_1493_MONOMER

51. R00135, EC 3.4.11.5
   H2O + a peptide ⇌ L-proline + a peptide  (intracellular)
   Genes: GFO_0839 or GFO_0853

52. ATP:N-acetyl-L-glutamate 5-phosphotransferase, EC 2.7.2.8
   ATP + N-acetyl-L-glutamate(2-) ⇌ N-acetyl-L-gamma-glutamyl phosphate(3-) + ADP  (intracellular)
   Genes: GFO_2101 or MetaCyc_GI79_2101_MONOMER

Genes: GFO_2107, MetaCyc_GI79_2107_MONOMER, GFO_2099, MetaCyc_GI79_2099_MONOMER, GFO_0726, GFO_3186, GFO_0391, GFO_2909, GFO_2931, MetaCyc_GI79_2908_MONOMER, MetaCyc_GI79_2909_MONOMER, MetaCyc_GI79_3186_MONOMER, MetaCyc_GI79_726_MONOMER, GFO_0471, GFO_2730, MetaCyc_GI79_471_MONOMER, MetaCyc_GI79_1248_MONOMER, MetaCyc_GI79_573_MONOMER, MetaCyc_GI79_1074_MONOMER, MetaCyc_GI79_1998_MONOMER, MetaCyc_GI79_2730_MONOMER, MetaCyc_GI79_2750_MONOMER, MetaCyc_GI79_2812_MONOMER, MetaCyc_GI79_1213_MONOMER, GFO_0395, MetaCyc_GI79_395_MONOMER, GFO_2101, MetaCyc_GI79_2101_MONOMER, GFO_2106, MetaCyc_GI79_2106_MONOMER, GFO_0771, GFO_2104, MetaCyc_GI79_771_MONOMER, MetaCyc_GI79_2104_MONOMER, GFO_2100, MetaCyc_GI79_2100_MONOMER, GFO_1886, MetaCyc_GI79_1886_MONOMER, GFO_1961, GFO_2105, GFO_1493, MetaCyc_GI79_1961_MONOMER, MetaCyc_GI79_2105_MONOMER, MetaCyc_GI79_1493_MONOMER, GFO_0839, GFO_0853, GFO_1162, GFO_1707, GFO_2170, GFO_3625, MetaCyc_GI79_2170_MONOMER, MetaCyc_GI79_3625_MONOMER, GFO_3624, MetaCyc_GI79_3624_MONOMER, GFO_1742, MetaCyc_GI79_1742_MONOMER, MetaCyc_GI79_3176_MONOMER, GFO_1962, MetaCyc_GI79_1962_MONOMER, GFO_1963, MetaCyc_GI79_1963_MONOMER, GFO_3401, GFO_0625, GFO_1974, MetaCyc_GI79_1974_MONOMER, MetaCyc_GI79_3401_MONOMER, GFO_2103, MetaCyc_GI79_2103_MONOMER, MetaCyc_GI79_2121_MONOMER, MetaCyc_GI79_2122_MONOMER, MetaCyc_GI79_1257_MONOMER, MetaCyc_GI79_1009_MONOMER